# Degradation of flavonoids - Enterobacter cloacae subsp. dissolvens SDM
KEGG pathway enl00946
Organism: Enterobacter cloacae subsp. dissolvens SDM (Prokaryotes > Bacteria > Enterobacteria > Enterobacter)
Derived from the reference map by orthology, which does not show that the pathway is active here.
Only part of this genome's gene assignments is listed here.
Class: Metabolism > Biosynthesis of other secondary metabolites

[Reactions]
* Daidzin => Daidzein. Daidzin + H2O <=> Daidzein + beta-D-Glucose (R13051, EC 3.2.1.21). Catalysed by beta-glucosidase: A3UG_15490.
* Genistin => Genistein. Genistin + H2O <=> Genistein + beta-D-Glucose (R13052, EC 3.2.1.21). Catalysed by beta-glucosidase: A3UG_15490.
* Isoquercitrin => Quercetin. Isoquercitrin + H2O <=> Quercetin + beta-D-Glucose (R13065, EC 3.2.1.21). Catalysed by beta-glucosidase: A3UG_15490.
* Naringenin 7-O-beta-D-glucoside => Naringenin. Naringenin 7-O-beta-D-glucoside + H2O <=> Naringenin + beta-D-Glucose (R13081, EC 3.2.1.21). Catalysed by beta-glucosidase: A3UG_15490.
